One subsystem of Skeletal Muscle ['T1(81429)'] (ACabbia/tissueModels-distance), a genome-scale metabolic model of an organism or community that the file does not name: 25 reactions and 51 genes.
The model file names no subsystems; reactions are grouped by the subsystem or pathway that their identifiers have in BiGG, VMH, KEGG or MetaCyc, so a group may be only a fragment of its pathway.

- ATP(4-) + diglyceride ⇌ ADP(3-) + H+ + phosphatidate(2-) in the cytoplasm. Diacylglycerol phosphate kinase (homo sapiens), encoded by HGNC:2849 or HGNC:2850 or HGNC:2851 or HGNC:2852 or HGNC:2853 or HGNC:2854 or HGNC:2855 or HGNC:2856 or HGNC:2857.
- CTP(4-) + H+ + phosphatidate(2-) → CDP-diacylglycerol(2-) + diphosphate(3-) in the cytoplasm. phosphatidate cytidylyltransferase, encoded by HGNC:1800 or HGNC:1801.
- CDP-diacylglycerol(2-) + myo-inositol ⇌ CMP(2-) + H+ + 1-phosphatidyl-1D-myo-inositol(1-) in the cytoplasm. phosphatidylinositol synthase (Homo sapiens), encoded by HGNC:1769.
- ATP(4-) + 1-phosphatidyl-1D-myo-inositol(1-) → ADP(3-) + H+ + 1-phosphatidyl-1D-myo-inositol 4-phosphate(3-) in the cytoplasm. phosphatidylinositol 4-kinase, encoded by HGNC:30031 or HGNC:8983 or HGNC:8984.
- ATP(4-) + 4 H+ + 1-phosphatidyl-1D-myo-inositol 4-phosphate(3-) → ADP(3-) + 1-phosphatidyl-1D-myo-inositol 4,5-bisphosphate in the cytoplasm. phosphatidylinositol 4-phosphate 5-kinase, encoded by HGNC:23785 or HGNC:23785 or HGNC:8994 or HGNC:8996 or HGNC:8995 or HGNC:23785.
- CDP-diacylglycerol(2-) + sn-glycerol 3-phosphate(2-) + 2 H+ → CMP(2-) + phosphatidylglycerol phosphate in the cytoplasm. phosphatidyl-CMP: glycerophosphate phosphatidyltransferase, encoded by HGNC:30029.
- H2O + phosphatidylglycerol phosphate → 3 H+ + phosphatidylglycerol(1-) + phosphate in the cytoplasm. Phosphatidylglycerol phosphate phosphatase (homo sapiens), encoded by HGNC:26965.
- H2O + phosphatidyl-L-serine(1-) ⇌ H+ + phosphatidate(2-) + L-serine in the cytoplasm. RE3301, encoded by HGNC:9068.
- phosphatidylcholine + L-serine ⇌ choline + phosphatidyl-L-serine(1-) in the cytoplasm. Phosphatidylserine synthase homo sapiens, encoded by HGNC:9587.
- ATP(4-) + choline → ADP(3-) + choline phosphate(1-) + H+ in the cytoplasm. Choline kinase (EC 2.7.1.32), encoded by HGNC:1937 or HGNC:1938.
- choline phosphate(1-) + CTP(4-) + H+ → CDP-choline + diphosphate(3-) in the cytoplasm. choline phosphate cytididyltransferase (EC 2.7.7.15), encoded by HGNC:8754 or HGNC:8755.
- CDP-choline + diglyceride → CMP(2-) + H+ + phosphatidylcholine in the cytoplasm. choline phosphotransferase, encoded by HGNC:17852 or HGNC:24289.
- H2O + phosphatidylcholine → choline + H+ + phosphatidate(2-) in the cytoplasm. choline phosphatase, encoded by HGNC:9067 or HGNC:9068.
- H2O + phosphatidylcholine → fatty acid anion + H+ + 1-lysophosphatidylcholine in the cytoplasm. phospholipase A2, encoded by HGNC:17934 or HGNC:18554 or HGNC:24791 or HGNC:30040 or HGNC:9031 or HGNC:9035 or HGNC:9036 or HGNC:9038 or HGNC:9039.
- phosphatidylethanolamine + L-serine ⇌ ethanolaminium(1+) + phosphatidyl-L-serine(1-) in the cytoplasm. Phosphatidylserine synthase homo sapiens, encoded by HGNC:15463.
- O-phosphonatoethanaminium(1-) + H2O → ethanolaminium(1+) + phosphate in the cytoplasm. ethanolamine phosphate phosphatase (EC 3.1.3.75), encoded by HGNC:16815.
- sn-glycerol 3-phosphate(2-) + NAD(1-) ⇌ glycerone phosphate(2-) + H+ + NADH(2-) in the cytoplasm. glycerol-3-phosphate dehydrogenase (NAD) (EC 1.1.1.8, 1.1.1.94), encoded by HGNC:4455.
- H2O + phosphatidylcholine → fatty acid anion + H+ + 1-lysophosphatidylcholine in the extracellular space. phospholipase A2, encoded by HGNC:13414 or HGNC:18554 or HGNC:30040 or HGNC:9029 or HGNC:9030 or HGNC:9031 or HGNC:9033 or HGNC:9038.
- H+ + phosphatidyl-L-serine(1-) → CO2 + phosphatidylethanolamine in the mitochondrion. Phosphatidylserine decarboxylase, encoded by HGNC:8999.
- 3 S-adenosyl-L-methionine + phosphatidylethanolamine → 3 S-adenosyl-L-homocysteine + 3 H+ + phosphatidylcholine in the mitochondrion. phosphatidylethanolamine N-methyltransferase, encoded by HGNC:8830.
- H2O + phosphatidylcholine → choline + H+ + phosphatidate(2-) in the mitochondrion. choline phosphatase, encoded by HGNC:9067.
- CTP(4-) + H+ + phosphatidate(2-) → CDP-diacylglycerol(2-) + diphosphate(3-) in the mitochondrion. phosphatidate cytidylyltransferase, encoded by HGNC:1800 or HGNC:1801.
- O-phosphonatoethanaminium(1-) + H2O → acetaldehyde + ammonium + phosphate in the cytoplasm. Ethanolamine-phosphate phospho-lyase (deaminating) EC:4.2.3.2, encoded by HGNC:14404.
- glycerol + NADP(3-) ⇌ D-glyceraldehyde + H+ + NADPH(4-) in the cytoplasm. Glycerol:NADP+ oxidoreductase Glycerolipid metabolism EC:1.1.1.2 EC:1.1.1.72, encoded by HGNC:380 or HGNC:381.
- S-adenosyl-L-methionine + O-phosphonatoethanaminium(1-) ⇌ N-methylethanolaminium phosphate(1-) + S-adenosyl-L-homocysteine + H+ in the cytoplasm. S-Adenosyl-L-methionine:ethanolamine-phosphate N-methyltransferase Glycerophospholipid metabolism EC:2.1.1.103, no gene assigned.

Genes: HGNC:1769, HGNC:1800, HGNC:1801, HGNC:17852, HGNC:24289, HGNC:8754, HGNC:8755, HGNC:1937, HGNC:1938, HGNC:2849, HGNC:2850, HGNC:2851, HGNC:2852, HGNC:2853, HGNC:2854, HGNC:2855, HGNC:2856, HGNC:2857, HGNC:16815, HGNC:4455, HGNC:9067, HGNC:9068, HGNC:8830, HGNC:26965, HGNC:30029, HGNC:23785, HGNC:8994, HGNC:8996, HGNC:8995, HGNC:30031, HGNC:8983, HGNC:8984, HGNC:17934, HGNC:18554, HGNC:24791, HGNC:30040, HGNC:9031, HGNC:9035, HGNC:9036, HGNC:9038, HGNC:9039, HGNC:13414, HGNC:9029, HGNC:9030, HGNC:9033, HGNC:8999, HGNC:9587, HGNC:15463, HGNC:14404, HGNC:380, HGNC:381

Subsystem: Glycerophospholipid metabolism